One subsystem of AGORA2 Bacillus cereus Rock3 29, a genome-scale metabolic model of Bacillus cereus Rock3 29, version 2.01: 3 reactions and 3 genes.

- ATP + Dimethylallyl diphosphate + H+ <-> Isopentenyladenosine-5-triphosphate + Diphosphate in the cytosol. 2-Isopentenyl-diphosphate:ATP delta2-isopentenyltransferase, encoded by BCERE0020_RS00125 or WP_002104269.1.
- ADP + Dimethylallyl diphosphate + H+ <-> Isopnetenyladenosine-5-diphosphate + Diphosphate in the cytosol. 2-Isopentenyl-diphosphate:ADP delta2-isopentenyltransferase, encoded by BCERE0020_RS00125 or WP_002104269.1.
- 2-[(2R,5Z)-2-Carboxy-4-methylthiazol-5(2H)-ylidene]ethyl phosphate <-> 4-Methyl-5-[2-(phosphonooxy)ethyl]-1,3-thiazole-2-carboxylate in the cytosol. Thiazole tautomerase (TenI), encoded by 526984.3.1065_3.peg.

Subsystem: Zeatin biosynthesis